Oxidative Phosphorylation in Klebsiella pneumoniae strain KP12783
Subsystem of iYL1228 strain model KP12783, a genome-scale metabolic model of Klebsiella pneumoniae strain KP12783. It holds 37 reactions and 72 genes.

1. ATP synthase (four protons for one ATP) (periplasm) (ATPS4rpp), EC 3.6.3.14
   ADP C10H12N5O10P2 [cytosol] + 4 H+ [periplasm] + Phosphate [cytosol] <-> ATP C10H12N5O13P3 [cytosol] + H2O [cytosol] + 3 H+ [cytosol]
   Genes: (atpF and atpD and atpI and atpA and atpB and atpG and atpE and atpH and atpC) or (atpF and atpD and atpA and atpB and atpG and atpE and atpH and atpC)

2. Cytochrome oxidase bd (ubiquinol-8: 2 protons) (periplasm) (CYTBDpp)
   2 H+ [cytosol] + 0.5 O2 [cytosol] + Ubiquinol-8 [cytosol] -> H2O [cytosol] + 2 H+ [periplasm] + Ubiquinone-8 [cytosol]
   Genes: cydB and cydA

3. Cytochrome oxidase bo3 (ubiquinol-8: 4 protons) (periplasm) (CYTBO3_4pp)
   4 H+ [cytosol] + 0.5 O2 [cytosol] + Ubiquinol-8 [cytosol] -> H2O [cytosol] + 4 H+ [periplasm] + Ubiquinone-8 [cytosol]
   Genes: cyoD and cyoA and cyoC and cyoB

4. Formate dehydrogenase (quinone-8) (periplasm) (FDH4pp_1), EC 1.2.2.1
   Formate [periplasm] + 2 H+ [cytosol] + Ubiquinone-8 [cytosol] -> CO2 [cytosol] + H+ [periplasm] + Ubiquinol-8 [cytosol]
   Genes: (fdnI and fdnG and fdnH) or (fdoG and fdoI and fdoH)

5. Glycerol-3-phosphate dehydrogenase (ubiquinone-8) (G3PD5)
   Glycerol 3-phosphate + Ubiquinone-8 -> Dihydroxyacetone phosphate + Ubiquinol-8  (cytosol)
   Genes: glpD or (glpB and glpA and glpC)

6. Glucose dehydrogenase (ubiquinone-8 as acceptor) (periplasm) (GLCDpp)
   D-Glucose [periplasm] + H2O [periplasm] + Ubiquinone-8 [cytosol] -> D-Gluconate [periplasm] + H+ [periplasm] + Ubiquinol-8 [cytosol]
   Genes: gcd or yliI

7. Hydrogenase (ubiquinone-8: 2 protons) (periplasm) (HYD1pp)
   Hydrogen [cytosol] + 2 H+ [cytosol] + Ubiquinone-8 [cytosol] -> 2 H+ [periplasm] + Ubiquinol-8 [cytosol]
   Genes: hycG and hycE and hycD and hycF and hycB and hycC

8. L-Lactate dehydrogenase (ubiquinone) (L_LACD2), EC 1.1.2.3
   L-Lactate + Ubiquinone-8 -> Pyruvate + Ubiquinol-8  (cytosol)
   Genes: lldD

9. Pyruvate oxidase (POX)
   H2O + Pyruvate + Ubiquinone-8 -> Acetate + CO2 + Ubiquinol-8  (cytosol)
   Genes: poxB

10. D-lactate dehydrogenase (LDH_D2)
   D-Lactate + Ubiquinone-8 -> Pyruvate + Ubiquinol-8  (cytosol)
   Genes: dld

11. NADH dehydrogenase (ubiquinone-8 & 3 protons) (periplasm) (NADH16pp), EC 1.6.5.3
   4 H+ [cytosol] + NADH [cytosol] + Ubiquinone-8 [cytosol] -> 3 H+ [periplasm] + NAD+ [cytosol] + Ubiquinol-8 [cytosol]
   Genes: nuoM and nuoJ and nuoB and nuoN and nuoF and nuoI and nuoK and nuoC and nuoG and nuoH and nuoA and nuoE and nuoL

12. NADH dehydrogenase (ubiquinone-8 ) (NADH5)
   H+ + NADH + Ubiquinone-8 -> NAD+ + Ubiquinol-8  (cytosol)
   Genes: ndh

13. NADPH Quinone Reductase (Ubiquinone-8) (NADPHQR2)
   H+ + NADPH + Ubiquinone-8 -> NADP+ + Ubiquinol-8  (cytosol)
   Genes: mdaB

14. NAD transhydrogenase (NADTRHD), EC 1.6.1.1, 1.6.1.2, 1.6.1.3
   NAD+ + NADPH -> NADH + NADP+  (cytosol)
   Genes: udhA or (pntB and pntA)

15. Nitrate reductase (Ubiquinol-8) (periplasm) (NO3R1pp)
   2 H+ [cytosol] + Nitrate [cytosol] + Ubiquinol-8 [cytosol] -> H2O [cytosol] + 2 H+ [periplasm] + Nitrite [cytosol] + Ubiquinone-8 [cytosol]
   Genes: (narG and narJ and narI and narH) or (narW and narV and narY and narZ)

16. Nitrite Reductase (NADH) (NTRIR2x), EC 1.7.1.15, 1.7.1.4
   5 H+ + 3 NADH + Nitrite -> 2 H2O + 3 NAD+ + Ammonium  (cytosol)
   Genes: nirB and nirD

17. Polyphosphate kinase (PPK2)
   ATP C10H12N5O13P3 + Diphosphate <-> ADP C10H12N5O10P2 + Inorganic triphosphate  (cytosol)
   Genes: ppk

18. Polyphosphate kinase (PPK)
   ATP C10H12N5O13P3 + Phosphate <-> ADP C10H12N5O10P2 + Diphosphate  (cytosol)
   Genes: ppk

19. Quinol monooxygenase (Ubiquinol-8) (QMO2)
   2 O2 + Ubiquinol-8 -> 2 H+ + 2 Superoxide anion + Ubiquinone-8  (cytosol)
   Genes: ygiN

20. NAD(P) transhydrogenase (periplasm) (THD2pp), EC 1.6.1.1
   2 H+ [periplasm] + NADH [cytosol] + NADP+ [cytosol] -> 2 H+ [cytosol] + NAD+ [cytosol] + NADPH [cytosol]
   Genes: pntB and pntA

21. Thioredoxin reductase (NADPH) (TRDR), EC 1.6.4.5, 1.8.1.9
   H+ + NADPH + Oxidized thioredoxin -> NADP+ + Reduced thioredoxin  (cytosol)
   Genes: (trxB and trxA) or trxC

22. Dimethyl sulfoxide reductase (Menaquinol 8) (DMSOR1)
   Dimethyl sulfoxide + Menaquinol 8 -> Dimethyl sulfide + H2O + Menaquinone 8  (cytosol)
   Genes: dmsA and dmsC and dmsB

23. Formate Dehydrogenase (menaquinone-8) (periplasm) (FDH5pp_1), EC 1.2.2.1
   Formate [periplasm] + 2 H+ [cytosol] + Menaquinone 8 [cytosol] -> CO2 [cytosol] + H+ [periplasm] + Menaquinol 8 [cytosol]
   Genes: (fdoG and fdoI and fdoH) or (fdnI and fdnG and fdnH)

24. Nitrate reductase (Menaquinol-8) (periplasm) (NO3R2pp)
   2 H+ [cytosol] + Menaquinol 8 [cytosol] + Nitrate [cytosol] -> H2O [cytosol] + 2 H+ [periplasm] + Menaquinone 8 [cytosol] + Nitrite [cytosol]
   Genes: (narV and narW and narY and narZ) or (narG and narJ and narI and narH)

25. Glycerol-3-phosphate dehydrogenase (menaquinone-8) (G3PD6)
   Glycerol 3-phosphate + Menaquinone 8 -> Dihydroxyacetone phosphate + Menaquinol 8  (cytosol)
   Genes: glpB and glpA and glpC

26. Quinol monooxygenase (menaquinol 8) (QMO3)
   Menaquinol 8 + 2 O2 -> 2 H+ + Menaquinone 8 + 2 Superoxide anion  (cytosol)
   Genes: ygiN

27. L-Lactate dehydrogenase (menaquinone) (L_LACD3), EC 1.1.2.3
   L-Lactate + Menaquinone 8 -> Menaquinol 8 + Pyruvate  (cytosol)
   Genes: lldD

28. Trimethylamine N-oxide reductase (menaquinol 8) (TMAOR1)
   H+ + Menaquinol 8 + Trimethylamine N-oxide -> H2O + Menaquinone 8 + Trimethylamine  (cytosol)
   Genes: dmsC and dmsA and dmsB

29. NADH dehydrogenase (menaquinone-8 & 0 protons) (NADH10)
   H+ + Menaquinone 8 + NADH -> Menaquinol 8 + NAD+  (cytosol)
   Genes: ndh

30. NADH dehydrogenase (menaquinone-8 & 3 protons) (periplasm) (NADH17pp), EC 1.6.5.3
   4 H+ [cytosol] + Menaquinone 8 [cytosol] + NADH [cytosol] -> 3 H+ [periplasm] + Menaquinol 8 [cytosol] + NAD+ [cytosol]
   Genes: nuoM and nuoJ and nuoB and nuoN and nuoF and nuoI and nuoK and nuoC and nuoG and nuoH and nuoA and nuoE and nuoL

31. NADPH Quinone Reductase (Menaquinone-8) (NADPHQR3)
   H+ + Menaquinone 8 + NADPH -> Menaquinol 8 + NADP+  (cytosol)
   Genes: mdaB

32. Dimethyl sulfoxide reductase (Demethylmenaquinol 8) (DMSOR2)
   2-Demethylmenaquinol 8 + Dimethyl sulfoxide -> 2-Demethylmenaquinone 8 + Dimethyl sulfide + H2O  (cytosol)
   Genes: dmsA and dmsC and dmsB

33. Glycerol-3-phosphate dehydrogenase (demethylmenaquinone-8) (G3PD7), EC 1.1.99.5
   2-Demethylmenaquinone 8 + Glycerol 3-phosphate -> 2-Demethylmenaquinol 8 + Dihydroxyacetone phosphate  (cytosol)
   Genes: glpB and glpA and glpC

34. Trimethylamine N-oxide reductase (demethylmenaquinol 8) (TMAOR2)
   2-Demethylmenaquinol 8 + H+ + Trimethylamine N-oxide -> 2-Demethylmenaquinone 8 + H2O + Trimethylamine  (cytosol)
   Genes: dmsA and dmsC and dmsB

35. NADH dehydrogenase (demethylmenaquinone-8 & 3 protons) (periplasm) (NADH18pp), EC 1.6.5.3
   2-Demethylmenaquinone 8 [cytosol] + 4 H+ [cytosol] + NADH [cytosol] -> 2-Demethylmenaquinol 8 [cytosol] + 3 H+ [periplasm] + NAD+ [cytosol]
   Genes: nuoM and nuoJ and nuoB and nuoN and nuoF and nuoI and nuoC and nuoK and nuoG and nuoH and nuoA and nuoE and nuoL

36. NADH dehydrogenase (demethylmenaquinone-8 & 0 protons) (NADH9)
   2-Demethylmenaquinone 8 + H+ + NADH -> 2-Demethylmenaquinol 8 + NAD+  (cytosol)
   Genes: ndh

37. NADPH Quinone Reductase (2-Demethylmenaquinone-8) (NADPHQR4)
   2-Demethylmenaquinone 8 + H+ + NADPH -> 2-Demethylmenaquinol 8 + NADP+  (cytosol)
   Genes: mdaB

Genes: atpF, atpD, atpI, atpA, atpB, atpG, atpE, atpH, atpC, cydB, cydA, cyoD, cyoA, cyoC, cyoB, dmsA, dmsC, dmsB, fdnI, fdnG, fdnH, fdoG, fdoI, fdoH, glpD, glpB, glpA, glpC, gcd, yliI, hycG, hycE, hycD, hycF, hycB, hycC, lldD, dld, ndh, nuoM, nuoJ, nuoB, nuoN, nuoF, nuoI, nuoK, nuoC, nuoG, nuoH, nuoA, nuoE, nuoL, mdaB, udhA, pntB, pntA, narG, narJ, narI, narH, narW, narV, narY, narZ, nirB, nirD, poxB, ppk, ygiN, trxB, trxA, trxC